Lactobacillus rhamnosus strain CNCM-I-3698 (Tjmoutinho/Lactobacillus): Pyruvate metabolism
Organism: Lacticaseibacillus rhamnosus
10 reactions and 20 genes.
The model file names no subsystems; reactions are grouped by the subsystem or pathway that their identifiers have in BiGG, VMH, KEGG or MetaCyc, so a group may be only a fragment of its pathway.

reaction | equation | compartment | EC | gene rule | PMID
rxn00146_c: (R)-Lactate:ferricytochrome-c 2-oxidoreductase | 2 Cytochrome c3+ + D-Lactate ⇌ Pyruvate + 2 H+ + 2 Cytochrome c2+ | cytosol | 1.1.2.4 | 47715__SBML_DOTZSBML_DOT__peg_._123 or 47715__SBML_DOTZSBML_DOT__peg_._1844 or 47715__SBML_DOTZSBML_DOT__peg_._627 | -
rxn00152_c: Pyruvate:oxygen 2-oxidoreductase (phosphorylating) | O2 + Phosphate + Pyruvate + H+ → CO2 + H2O2 + Acetylphosphate | cytosol | 1.2.3.3 | 47715__SBML_DOTZSBML_DOT__peg_._1040 or 47715__SBML_DOTZSBML_DOT__peg_._107 | -
rxn00500_c: (R)-Lactate:NAD+ oxidoreductase | NAD + D-Lactate ⇌ NADH + Pyruvate + H+ | cytosol | 1.1.1.28 | (47715__SBML_DOTZSBML_DOT__peg_._123 or 47715__SBML_DOTZSBML_DOT__peg_._1844 or 47715__SBML_DOTZSBML_DOT__peg_._627) or (47715__SBML_DOTZSBML_DOT__peg_._123 or 47715__SBML_DOTZSBML_DOT__peg_._1844 or 47715__SBML_DOTZSBML_DOT__peg_._627) | -
rxn00145_c: (S)-Lactate:ferricytochrome-c 2-oxidoreductase | 2 Cytochrome c3+ + L-Lactate ⇌ Pyruvate + 2 H+ + 2 Cytochrome c2+ | cytosol | 1.1.2.3 | 47715__SBML_DOTZSBML_DOT__peg_._1117 or 47715__SBML_DOTZSBML_DOT__peg_._1425 or 47715__SBML_DOTZSBML_DOT__peg_._2479 or 47715__SBML_DOTZSBML_DOT__peg_._2547 | -
rxn00151_c: ATP:pyruvate,phosphate phosphotransferase | ATP + Phosphate + Pyruvate ⇌ PPi + AMP + Phosphoenolpyruvate + 2 H+ | cytosol | 2.7.9.1 | 47715__SBML_DOTZSBML_DOT__peg_._296 | -
rxn00157_c: Acetyl-CoA:formate C-acetyltransferase | Acetyl-CoA + Formate ⇌ CoA + Pyruvate | cytosol | 2.3.1.54 | 47715__SBML_DOTZSBML_DOT__peg_._673 or 47715__SBML_DOTZSBML_DOT__peg_._674 | -
rxn00162_c: oxaloacetate carboxy-lyase (pyruvate-forming) | Oxaloacetate + H+ → CO2 + Pyruvate | cytosol | 1.1.1.38, 1.1.1.40, 4.1.1.112 | 47715__SBML_DOTZSBML_DOT__peg_._2096 or 47715__SBML_DOTZSBML_DOT__peg_._2088 or 47715__SBML_DOTZSBML_DOT__peg_._2089 or 47715__SBML_DOTZSBML_DOT__peg_._751 | -
rxn00159_c: (S)-malate:NAD+ oxidoreductase (decarboxylating) | NAD + L-Malate → NADH + CO2 + Pyruvate | cytosol | 1.1.1.38, 1.1.1.39 | 47715__SBML_DOTZSBML_DOT__peg_._1535 | -
rxn00161_c: (S)-Malate:NADP+ oxidoreductase(oxaloacetate-decarboxylating) | NADP + L-Malate → NADPH + CO2 + Pyruvate | cytosol | 1.1.1.40 | 47715__SBML_DOTZSBML_DOT__peg_._2820 | -
rxn00542_c: (S)-lactate acetaldehyde-lyase (formate-forming) | L-Lactate ⇌ Formate + Acetaldehyde | cytosol | 4.1.2.36 | 47715__SBML_DOTZSBML_DOT__peg_._2451 or 47715__SBML_DOTZSBML_DOT__peg_._2890 | -

Genes: 47715__SBML_DOTZSBML_DOT__peg_._1040, 47715__SBML_DOTZSBML_DOT__peg_._107, 47715__SBML_DOTZSBML_DOT__peg_._123, 47715__SBML_DOTZSBML_DOT__peg_._1844, 47715__SBML_DOTZSBML_DOT__peg_._627, 47715__SBML_DOTZSBML_DOT__peg_._2096, 47715__SBML_DOTZSBML_DOT__peg_._2088, 47715__SBML_DOTZSBML_DOT__peg_._2089, 47715__SBML_DOTZSBML_DOT__peg_._751, 47715__SBML_DOTZSBML_DOT__peg_._1117, 47715__SBML_DOTZSBML_DOT__peg_._1425, 47715__SBML_DOTZSBML_DOT__peg_._2479, 47715__SBML_DOTZSBML_DOT__peg_._2547, 47715__SBML_DOTZSBML_DOT__peg_._296, 47715__SBML_DOTZSBML_DOT__peg_._1535, 47715__SBML_DOTZSBML_DOT__peg_._2820, 47715__SBML_DOTZSBML_DOT__peg_._2451, 47715__SBML_DOTZSBML_DOT__peg_._2890, 47715__SBML_DOTZSBML_DOT__peg_._673, 47715__SBML_DOTZSBML_DOT__peg_._674